One subsystem of AGORA2 Haemophilus influenzae PittAA, a genome-scale metabolic model of Haemophilus influenzae PittAA, version 2.01: 3 reactions and 3 genes.
Reactions are grouped by the subsystem they have in other AGORA2 strains.

reaction | equation | compartment | EC | gene rule | PMID
Superoxide Dismutase | 2 H+ + 2 superoxide → Hydrogen peroxide + O2 | cytoplasm | 1.15.1.1 | CGSHIAA_RS08150 | -
hydrogen peroxide reductase (thioredoxin) | Hydrogen peroxide + Reduced thioredoxin → 2 H2O + Oxidized thioredoxin | cytoplasm | 1.11.1.7 | CGSHIAA_RS02415 | -
Hydrogen-Peroxide:Hydrogen-Peroxide Oxidoreductase Ec:1.11.1.6 | 2 Hydrogen peroxide → 2 H2O + O2 | cytoplasm | 1.11.1.6 | CGSHIAA_RS08800 | -

Genes: CGSHIAA_RS08150, CGSHIAA_RS02415, CGSHIAA_RS08800

Subsystem: ROS detoxification